AGORA2 Campylobacter jejuni subsp jejuni ICDCCJ07001: Reactions with no subsystem
Organism: Campylobacter jejuni subsp jejuni ICDCCJ07001
18 reactions and 4 genes.

reaction | equation | compartment | EC | gene rule | PMID
ATP synthase (four protons for one ATP), periplasmatic | ADP [cytosol] + 4 proton [periplasm] + hydrogenphosphate [cytosol] => ATP [cytosol] + Water [cytosol] + 3 proton [cytosol] | several | - | - | -
cytochrome-c oxidase (2 protons) | 2 Ferrocytochrome C + 2 proton + 0.5 O2 => 2 Ferricytochrome c + Water | cytosol | 1.9.3.1 | ICDCCJ07001_RS07470 or ICDCCJ07001_RS07475 or ICDCCJ07001_RS07480 | -
cytochrome oxidase bd (ubiquinol-8: 2 protons), periplasmatic | 2 proton [cytosol] + 0.5 O2 [cytosol] + Ubiquinol-8 [cytosol] => Water [cytosol] + 2 proton [periplasm] + Ubiquinone-8 [cytosol] | several | - | - | -
hydrogenase (ubiquinone-8: 2 protons), periplasmatic | Hydrogen [cytosol] + 2 proton [cytosol] + Ubiquinone-8 [cytosol] => 2 proton [periplasm] + Ubiquinol-8 [cytosol] | several | - | - | -
NADH dehydrogenase (ubiquinone-8 & 3.5 protons), periplasmatic | 4.5 proton [cytosol] + Nicotinamide adenine dinucleotide - reduced [cytosol] + Ubiquinone-8 [cytosol] => 3.5 proton [periplasm] + Nicotinamide adenine dinucleotide [cytosol] + Ubiquinol-8 [cytosol] | several | - | - | -
Respiratory nitrate reductase, periplasmic (Ubiquinol), periplasmatic | Nitrate [periplasm] + Ubiquinol-8 [cytosol] => Water [periplasm] + Nitrite [periplasm] + Ubiquinone-8 [cytosol] | several | - | - | -
Ammonia-forming cytochrome c nitrite reductase, periplasmic (Menaquinol), periplasmatic | 2 proton [periplasm] + 3 Menaquinol 8 [cytosol] + Nitrite [periplasm] => 2 Water [periplasm] + 3 Menaquinone 8 [cytosol] + Ammonium [periplasm] | several | - | - | -
Hydrogenase (menaquinone8: 2 protons), periplasmatic | Hydrogen [cytosol] + 2 proton [cytosol] + Menaquinone 8 [cytosol] => 2 proton [periplasm] + Menaquinol 8 [cytosol] | several | - | - | -
Cytochrome oxidase, proton pump (Menaquinol), periplasmatic | 4 proton [cytosol] + Menaquinol 8 [cytosol] + 0.5 O2 [cytosol] => Water [cytosol] + 4 proton [periplasm] + Menaquinone 8 [cytosol] | several | - | - | -
bio1 | 0.0079397 10-Formyltetrahydrofolate + 0.0079397 2-Demethylmenaquinone 8 + 0.0079397 5-Methyltetrahydrofolate + 0.0079397 acyl carrier protein + 0.0018061 Peptidoglycan polymer (n subunits) + 0.0079397 Adenosylcobalamin + 0.26756 L-alanine + 0.0079397 S-Adenosyl-L-methionine + 0.1934 L-arginine + 0.14833 L-asparagine + 0.14833 L-aspartate + 41.2914 ATP + 0.0079397 calcium(2+) + 0.0079397 Chloride + 0.0085871 cardiolipin (tetraoctadecanoyl, n-C18:0) + 0.0085871 cardiolipin (14-methyl-hexadecanoyl, anteiso-C17) + 0.0085871 cardiolipin (15-methyl-hexadecanoyl, iso-C17) + 0.0079397 Coenzyme A + 0.0079397 Co2+ + 0.025039 core oligosaccharide lipid A + 0.026124 CTP + 0.0079397 Cu2+ + 0.056954 L-cysteine + 0.018654 dATP + 0.0082249 dCTP + 0.0082249 dGTP + DNA replication + 0.018654 dTTP + 0.0079397 Flavin adenine dinucleotide oxidized + 0.0079397 Fe2+ + 0.0079397 Fe3+ + 0.261 L-glutamine + 0.261 L-glutamate + 0.40933 Glycine + 0.0079397 Reduced glutathione + 0.042403 GTP + 41.257 proton + 0.081948 L-histidine + 0.27043 L-isoleucine + 0.0079397 potassium + 0.02504 KDO(2)-lipid IV(A) with laurate + 0.34746 L-leucine + 0.3237 L-lysine + 0.1135 L-methionine + 0.0079397 magnesium + 0.0079397 Mn2+ + 0.0079397 Menaquinone 8 + 0.0079397 Nicotinamide adenine dinucleotide + 0.0079397 Nicotinamide adenine dinucleotide phosphate + 0.0085871 phosphatidylethanolamine (dioctadecanoyl, n-C18:0) + 0.0085871 Phosphatidylethanolamine (14-methyl-hexadecanoyl, anteiso-C17) + 0.0085871 Phosphatidylethanolamine (15-methyl-hexadecanoyl, iso-C17) + 0.0085871 Phosphatidylglycerol (dioctadecanoyl, n-C18:0) + 0.0085871 Phosphatidylglycerol (14-methyl-hexadecanoyl, anteiso-C17) + 0.0085871 Phosphatidylglycerol (15-methyl-hexadecanoyl, iso-C17) + 0.17619 L-phenylalanine + 0.0079397 Protoheme + 0.16103 L-proline + Protein biosynthesis + 0.0079397 Putrescine + 0.0079397 Pyridoxal 5-phosphate + 0.0079397 Ubiquinone-8 + 0.0079397 Riboflavin + RNA transcription + 0.21675 L-serine + 0.0079397 Siroheme + 0.0079397 sulfate + 0.0079397 Spermidine + 0.0079397 5,6,7,8-Tetrahydrofolate + 0.0079397 Thiamine diphosphate + 0.18684 L-threonine + 0.054496 L-tryptophan + 0.11104 L-tyrosine + 0.0018061 Undecaprenyl diphosphate + 0.028225 UTP + 0.30772 L-valine + 0.0079397 Zinc => 0.0072242 Peptidoglycan polymer (n-1 subunits) + 41.257 ADP + 0.0079397 apoprotein + Produced biomass + 0.0079397 Cobinamide + 0.0079397 5,6-Dimethylbenzimidazole + 45.354 Water + 41.2491 hydrogenphosphate + 0.1849 Diphosphate | cytosol | - | - | -
cytochrome oxidase bd (menaquinol-8: 2 protons), periplasmatic | 2 proton [cytosol] + Menaquinol 8 [cytosol] + 0.5 O2 [cytosol] => Water [cytosol] + 2 proton [periplasm] + Menaquinone 8 [cytosol] | several | - | - | -
Dimethyl sulfoxide reductase (Menaquinol), periplasmatic | Dimethyl sulfoxide [periplasm] + Menaquinol 8 [cytosol] => Dimethyl sulfide [periplasm] + Water [periplasm] + Menaquinone 8 [cytosol] | several | - | - | -
Respiratory nitrate reductase, periplasmic (Menaquinol), periplasmatic | Menaquinol 8 [cytosol] + Nitrate [periplasm] => Water [periplasm] + Menaquinone 8 [cytosol] + Nitrite [periplasm] | several | - | - | -
Ammonia-forming cytochrome c nitrite reductase, periplasmic (Ubiquinol), periplasmatic | 2 proton [periplasm] + Nitrite [periplasm] + 3 Ubiquinol-8 [cytosol] => 2 Water [periplasm] + Ammonium [periplasm] + 3 Ubiquinone-8 [cytosol] | several | - | - | -
Trimethylamine N-oxide reductase menaquinol 8 (extracellular) irreversible, periplasmatic | proton [periplasm] + Menaquinol 8 [cytosol] + Trimethylamine N-oxide [periplasm] => Water [periplasm] + Menaquinone 8 [cytosol] + trimethylamine [periplasm] | several | - | - | -
Trimethylamine N-oxide reductase demethylmenaquinol 8 (extracellular), periplasmatic | 2-Demethylmenaquinol 8 [cytosol] + proton [periplasm] + Trimethylamine N-oxide [periplasm] <=> 2-Demethylmenaquinone 8 [cytosol] + Water [periplasm] + trimethylamine [periplasm] | several | - | - | -
Hydrogenase (Demethylmenaquinone-8: 2 protons) | 2-Demethylmenaquinone 8 + Hydrogen => 2-Demethylmenaquinol 8 | cytosol | 1.12.99.6 | ICDCCJ07001_RS07030 and unknown gene | -
Dimethyl sulfoxide reductase (2-demethylmenaquinone), periplasmatic | 2-Demethylmenaquinol 8 [cytosol] + Dimethyl sulfoxide [periplasm] => 2-Demethylmenaquinone 8 [cytosol] + Dimethyl sulfide [periplasm] + Water [periplasm] | several | - | - | -